bin_086 (David-Lee86/min-com-choc): UTP and CTP de novo biosynthesis
Organism: an organism or community that the file does not name
3 reactions and 3 genes.

1. ATP:nucleoside-phosphate phosphotransferase (RXN-12002)
   ATP + UMP -> ADP + UDP  (cytosol)

2. nucleoside diphosphate kinase (UDPKIN-RXN)
   ATP + UDP -> ADP + UTP  (cytosol)
   Genes: (bin_086_contig5_225878_226222_-) or (bin_086_contig5_223557_225851_-)

3. UTP:ammonia ligase(ADP-forming) (CTPSYN-RXN)
   ATP + UTP + L-glutamine + H2O -> 2 H+ + ADP + phosphate + CTP + L-glutamate  (cytosol)
   Genes: bin_086_contig2_396415_398154_-